AGORA 1.03 Eubacterium rectale M104/1: Plant polysaccharide degradation
Organism: Eubacterium rectale M104/1
8 reactions and 6 genes.

reaction | equation | compartment | EC | gene rule | PMID
ARABASE3e: arabinotriose arabinosidase | Arabinotriose + 2 H2O -> 3 L-arabinose | extracellular space | - | 657317.3.peg.1382 | -
INULINASE: Inulin degradation by beta-2->1-fructanase | 29 H2O + Chicory inulin, 30 monosaccharide units (29 fru, 1 glc) on average -> 29 D-Fructose + D-glucose | cytosol | - | - | -
MANA4: Alpha-galactosidase (EC 3.2.1.22) | H2O + mannotriose (beta-1,4) <-> D-Galactose + Melibiose | cytosol | - | 657317.3.peg.3185 | -
STYSGH: a-galactosidase (stachyose) | H2O + Stachyose <-> D-Galactose + Raffinose | cytosol | - | 657317.3.peg.3185 | -
RAFGH: Raffinose galactohydrolase | H2O + Raffinose -> D-Galactose + Sucrose | cytosol | 3.2.1, 3.2.1.22 | 657317.3.peg.3185 | -
SUCR: sucrose hydrolyzing enzyme | H2O + Sucrose -> D-Fructose + D-glucose | cytosol | 2.4.1.10, 2.4.1.4, 2.4.1.9 | 657317.3.peg.2860 | -
RAFH: raffinose hydrolyzing enzyme | H2O + Raffinose -> D-Fructose + Melibiose | cytosol | 3.2.1.26 | 657317.3.peg.1036 or 657317.3.peg.1109 or 657317.3.peg.2562 | -
GALS3: a-galactosidase (melibiose) | H2O + Melibiose -> D-Galactose + D-glucose | cytosol | 3.2.1.22 | 657317.3.peg.3185 | -

Genes: 657317.3.peg.1382, 657317.3.peg.3185, 657317.3.peg.1036, 657317.3.peg.1109, 657317.3.peg.2562, 657317.3.peg.2860